One subsystem of B_fragilis_HM_714 (behzadk/ParaGEM), a genome-scale metabolic model of an organism or community that the file does not name: 4 reactions and 4 genes.
The model file names no subsystems; reactions are grouped by the subsystem or pathway that their identifiers have in BiGG, VMH, KEGG or MetaCyc, so a group may be only a fragment of its pathway.

- L-Malate + Nicotinamide adenine dinucleotide phosphate -> CO2 + Nicotinamide adenine dinucleotide phosphate - reduced + Pyruvate in the cytosol. Malic enzyme (NADP) (EC 1.1.1.40), encoded by EIY95852_1.
- H2O + Diphosphate -> H+ + 2 Phosphate in the cytosol. Inorganic diphosphatase (EC 3.6.1.1), encoded by EIY90629_1 or EIZ01246_1.
- H2O + Inorganic triphosphate -> H+ + Phosphate + Diphosphate in the cytosol. Inorganic triphosphatase (EC 3.6.1.25), encoded by EIY90629_1 or EIZ01246_1.
- ATP + Oxaloacetate -> ADP + CO2 + Phosphoenolpyruvate in the cytosol. Phosphoenolpyruvate carboxykinase (EC 4.1.1.49), encoded by EIY92712_1.

Genes: EIY95852_1, EIY90629_1, EIZ01246_1, EIY92712_1

Subsystem: Anaplerotic Reactions